Fructose and mannose metabolism in an organism or community that the file does not name
Subsystem of SRR9206067.asm1 (Gibbons-Lab/2021_microbiome_course_data), a genome-scale metabolic model of an organism or community that the file does not name. It holds 7 reactions and 7 genes.
The model file names no subsystems; reactions are grouped by the subsystem or pathway that their identifiers have in BiGG, VMH, KEGG or MetaCyc, so a group may be only a fragment of its pathway.

1. A6PAG
   ATP + D-Galactose => ADP + D-Galactose 6-phosphate + H+  (cytosol)

2. CD6P
   CTP + D-Fructose 6-phosphate => CDP + D-Fructose 1,6-bisphosphate + H+  (cytosol)
   Genes: k141_54_283

3. D Fructose 1 phosphate D glyceraldehyde 3 phosphate lyase (FBA2), EC 4.1.2.13
   D-Fructose 1-phosphate <=> Dihydroxyacetone phosphate + D-Glyceraldehyde  (cytosol)
   Genes: k141_41_376

4. ID6P
   D-Fructose 6-phosphate + ITP => D-Fructose 1,6-bisphosphate + H+ + IDP  (cytosol)
   Genes: k141_54_283

5. Mannose 1 phosphate guanylyltransferase (MAN1PT), EC 2.7.7.13
   GTP + H+ + D-Mannose 1-phosphate => GDP-D-mannose + Diphosphate  (cytosol)
   Genes: k141_20_43 or k141_41_61 or k141_54_206

6. D sorbitol dehydrogenase  D fructose producing (SBTD_D2), EC 1.1.1.14, 1.1.1.15
   NAD+ + D-Sorbitol => D-Fructose + H+ + NADH  (cytosol)
   Genes: k141_20_132 or k141_21_83

7. UTP:D-fructose-6-phosphate 1-phosphotransferase EC:2.7.1.11 (r0191)
   D-Fructose 6-phosphate + UTP => D-Fructose 1,6-bisphosphate + H+ + UDP  (cytosol)
   Genes: k141_54_283